One subsystem of blankName (saracardoso/Metabolic_Models), a genome-scale metabolic model of Homo sapiens: 169 reactions and 205 genes (part 2 of 2).

- 5-oxo-12(R)-hydroxy-eicosa-(8E,10E,14Z)-trienoyl-CoA + AMP + PPi → 6,7-dihydro-5-oxo-LTB4 + ATP + CoA in the peroxisome. MAR01160 (EC 6.2.1.3), encoded by ACSL4 or ACSBG1 or ACSL3 or ACSBG2 or SLC27A2 or ACSL1 or ACSL6 or ACSL5 or MEIKIN. PMID 9784915. MetaNetX MNXR103874. Closed in the default model.
- 5-oxo-12(R)-hydroxy-eicosa-(8E,10E,14Z)-trienoyl-CoA + O2 → 5-oxo-12(R)-hydroxy-eicosa-(2E,8E,10E,14Z)-tetraenoyl-CoA + H2O2 in the mitochondria. MAR01161 (EC 1.3.3.6), encoded by ACOX3 or ACOX1. PMID 7649996. MetaNetX MNXR103872.
- 5-oxo-12(R)-hydroxy-eicosa-(2E,8E,10E,14Z)-tetraenoyl-CoA + H2O → 3(S),12(R)-dihydroxy-5-oxo-eicosa-(8E,10E,14Z)-trienoyl-CoA in the mitochondria. MAR01163 (EC 4.2.1.17), encoded by HADHA and EHHADH and ECHS1. PMID 7649996. MetaNetX MNXR103876.
- 3(S),12(R)-dihydroxy-5-oxo-eicosa-(8E,10E,14Z)-trienoyl-CoA + NAD+ → 3,5-dioxo-12(R)-hydroxy-eicosa-(8E,10E,14Z)-trienoyl-CoA + H+ + NADH in the mitochondria. MAR01165 (EC 1.1.1.35, 1.1.1.211), encoded by HSD17B10 and HADHA and HADH. PMID 7649996. MetaNetX MNXR103877.
- 3,5-dioxo-12(R)-hydroxy-eicosa-(8E,10E,14Z)-trienoyl-CoA + CoA → 3-oxo-10(R)-hydroxy-octadeca-(6E,8E,12Z)-trienoyl-CoA + acetyl-CoA in the mitochondria. MAR01167 (EC 2.3.1.16, 1.1.1.211), encoded by HADHA and HADHB and ACAA2. PMID 7649996. MetaNetX MNXR103875.
- 3-oxo-10(R)-hydroxy-octadeca-(6E,8E,12Z)-trienoyl-CoA + H2O → 3-oxo-10(R)-hydroxy-octadeca-(6E,8E,12Z)-trienoate + CoA + H+ in the mitochondria. MAR01170 (EC 3.1.2.2), encoded by ACOT7 or ACOT2 or BAAT or ACOT4 or ACOT1 or ACOT6. PMID 11673457. MetaNetX MNXR103878.
- 5-oxo-12(R)-hydroxy-eicosa-(8E,10E,14Z)-trienoyl-CoA + O2 → 5-oxo-12(R)-hydroxy-eicosa-(2E,8E,10E,14Z)-tetraenoyl-CoA + H2O2 in the peroxisome. MAR01162 (EC 1.3.3.6), encoded by ACOX3 or ACOX1. PMID 7649996. MetaNetX MNXR103872.
- 5-oxo-12(R)-hydroxy-eicosa-(2E,8E,10E,14Z)-tetraenoyl-CoA + H2O → 3(S),12(R)-dihydroxy-5-oxo-eicosa-(8E,10E,14Z)-trienoyl-CoA in the peroxisome. MAR01164 (EC 4.2.1.17), encoded by HADHA and EHHADH and ECI1 and ECI2. PMID 7649996. MetaNetX MNXR103876.
- 3(S),12(R)-dihydroxy-5-oxo-eicosa-(8E,10E,14Z)-trienoyl-CoA + NAD+ → 3,5-dioxo-12(R)-hydroxy-eicosa-(8E,10E,14Z)-trienoyl-CoA + H+ + NADH in the peroxisome. MAR01166 (EC 1.1.1.35, 1.1.1.211), encoded by ACAA1 and EHHADH and HSD17B4. PMID 7649996. MetaNetX MNXR103877.
- 3,5-dioxo-12(R)-hydroxy-eicosa-(8E,10E,14Z)-trienoyl-CoA + CoA → 3-oxo-10(R)-hydroxy-octadeca-(6E,8E,12Z)-trienoyl-CoA + acetyl-CoA in the peroxisome. MAR01168 (EC 2.3.1.16), encoded by ACAA1 and MYO5B. PMID 7649996. MetaNetX MNXR103875.
- 3-oxo-10(R)-hydroxy-octadeca-(6E,8E,12Z)-trienoyl-CoA + H2O → 3-oxo-10(R)-hydroxy-octadeca-(6E,8E,12Z)-trienoate + CoA + H+ in the peroxisome. MAR01171 (EC 3.1.2.2), encoded by ACOT7 or ACOT2 or BAAT or ACOT4 or ACOT1 or ACOT6. PMID 11673457. MetaNetX MNXR103878.
- 5-oxo-(6E)-12-epi-LTB4 ⇌ 5-oxo-12-HETE in the cytosol. MAR01186, no gene assigned. PMID 1326548, 7929234.
- 5-oxo-(6E)-12-epi-LTB4 + H+ + NADPH ⇌ 6-trans-12-epi-LTB4 + NADP+ in the cytosol. MAR01190 (EC 1.1.1.184), encoded by DHRS4 or CBR1 or CBR3. PMID 9694844.
- 5-oxo-(6E)-12-epi-LTB4 + H+ + NADPH ⇌ 6-trans-12-epi-LTB4 + NADP+ in the mitochondria. MAR01191 (EC 1.1.1.184), encoded by DHRS4 or CBR1 or CBR3. PMID 9694844.
- 5-oxo-(6E)-12-epi-LTB4 + H+ + NADPH ⇌ 6-trans-12-epi-LTB4 + NADP+ in the peroxisome. MAR01192 (EC 1.1.1.184), encoded by DHRS4 or CBR1 or CBR3. PMID 9694844.
- 5-oxo-(6E)-12-epi-LTB4 + H+ + NADPH ⇌ 6,7-dihydro-5-oxo-12-epi-LTB4 + NADP+ in the cytosol. MAR01193 (EC 1.14.14.1), encoded by CYP3A43 or CYP2D6 or CYP3A5 or CYP2C18 or CYP2E1 or CYP2J2 or CYP19A1 or CYP1B1 or CYP2C9 or CYP2C8 or CYP1A1 or CYP1A2 or CYP4B1 or CYP2U1 or CYP3A4 or CYP3A7 or CYP2C19 or CYP2S1 or CYP4F11 or CYP4Z1 or CYP4F12 or CYP4X1 or CYP4F8 or CYP2B6 or CYP2F1 or CYP2A13 or CYP2A7 or CYP2A6 or CYP3A7-CYP3A51P. PMID 9694844.
- 6,7-dihydro-12-epi-LTB4 + NADP+ ⇌ 6,7-dihydro-5-oxo-12-epi-LTB4 + H+ + NADPH in the cytosol. MAR01197, no gene assigned.
- 5-oxo-12(S)-hydroxy-eicosa-(8E,10E,14Z)-trienoyl-CoA + AMP + PPi ⇌ 6,7-dihydro-5-oxo-12-epi-LTB4 + ATP + CoA in the cytosol. MAR01200 (EC 6.2.1.3), encoded by ACSL4 or ACSBG1 or ACSL3 or ACSBG2 or SLC27A2 or ACSL1 or ACSL6 or ACSL5 or MEIKIN. PMID 9784915. MetaNetX MNXR103884.
- 5-oxo-(6E)-12-epi-LTB4 + H+ + NADPH ⇌ 6,7-dihydro-5-oxo-12-epi-LTB4 + NADP+ in the mitochondria. MAR01194 (EC 1.14.14.1), encoded by CYP3A43 or CYP2D6 or CYP3A5 or CYP2C18 or CYP2E1 or CYP2J2 or CYP19A1 or CYP1B1 or CYP2C9 or CYP2C8 or CYP1A1 or CYP1A2 or CYP4B1 or CYP2U1 or CYP3A4 or CYP3A7 or CYP2C19 or CYP2S1 or CYP4F11 or CYP4Z1 or CYP4F12 or CYP4X1 or CYP4F8 or CYP2B6 or CYP2F1 or CYP2A13 or CYP2A7 or CYP2A6 or CYP3A7-CYP3A51P. PMID 9694844.
- 6,7-dihydro-12-epi-LTB4 + NADP+ ⇌ 6,7-dihydro-5-oxo-12-epi-LTB4 + H+ + NADPH in the mitochondria. MAR01198, no gene assigned.
- 5-oxo-12(S)-hydroxy-eicosa-(8E,10E,14Z)-trienoyl-CoA + AMP + PPi ⇌ 6,7-dihydro-5-oxo-12-epi-LTB4 + ATP + CoA in the mitochondria. MAR01201 (EC 6.2.1.3), encoded by ACSL4 or ACSBG1 or ACSL3 or ACSBG2 or SLC27A2 or ACSL1 or ACSL6 or ACSL5 or MEIKIN. PMID 9784915. MetaNetX MNXR103884.
- 5-oxo-(6E)-12-epi-LTB4 + H+ + NADPH ⇌ 6,7-dihydro-5-oxo-12-epi-LTB4 + NADP+ in the endoplasmic reticulum. MAR01195 (EC 1.14.14.1), encoded by CYP3A43 or CYP2D6 or CYP3A5 or CYP2C18 or CYP2E1 or CYP2J2 or CYP19A1 or CYP1B1 or CYP2C9 or CYP2C8 or CYP1A1 or CYP1A2 or CYP4B1 or CYP2U1 or CYP3A4 or CYP3A7 or CYP2C19 or CYP2S1 or CYP4F11 or CYP4Z1 or CYP4F12 or CYP4X1 or CYP4F8 or CYP2B6 or CYP2F1 or CYP2A13 or CYP2A7 or CYP2A6 or CYP3A7-CYP3A51P. PMID 9694844.
- 5-oxo-12(S)-hydroxy-eicosa-(8E,10E,14Z)-trienoyl-CoA + AMP + PPi ⇌ 6,7-dihydro-5-oxo-12-epi-LTB4 + ATP + CoA in the endoplasmic reticulum. MAR01202 (EC 6.2.1.3), encoded by ACSL4 or ACSBG1 or ACSL3 or ACSBG2 or SLC27A2 or ACSL1 or ACSL6 or ACSL5 or MEIKIN. PMID 9784915. MetaNetX MNXR103884.
- 5-oxo-(6E)-12-epi-LTB4 + H+ + NADPH ⇌ 6,7-dihydro-5-oxo-12-epi-LTB4 + NADP+ in the peroxisome. MAR01196 (EC 1.14.14.1), encoded by CYP3A43 or CYP2D6 or CYP3A5 or CYP2C18 or CYP2E1 or CYP2J2 or CYP19A1 or CYP1B1 or CYP2C9 or CYP2C8 or CYP1A1 or CYP1A2 or CYP4B1 or CYP2U1 or CYP3A4 or CYP3A7 or CYP2C19 or CYP2S1 or CYP4F11 or CYP4Z1 or CYP4F12 or CYP4X1 or CYP4F8 or CYP2B6 or CYP2F1 or CYP2A13 or CYP2A7 or CYP2A6 or CYP3A7-CYP3A51P. PMID 9694844.
- 6,7-dihydro-12-epi-LTB4 + NADP+ ⇌ 6,7-dihydro-5-oxo-12-epi-LTB4 + H+ + NADPH in the peroxisome. MAR01199, no gene assigned.
- 5-oxo-12(S)-hydroxy-eicosa-(8E,10E,14Z)-trienoyl-CoA + AMP + PPi ⇌ 6,7-dihydro-5-oxo-12-epi-LTB4 + ATP + CoA in the peroxisome. MAR01203 (EC 6.2.1.3), encoded by ACSL4 or ACSBG1 or ACSL3 or ACSBG2 or SLC27A2 or ACSL1 or ACSL6 or ACSL5 or MEIKIN. PMID 9784915. MetaNetX MNXR103884.
- 5-oxo-12(S)-hydroxy-eicosa-(8E,10E,14Z)-trienoyl-CoA + O2 → 5-oxo-12(S)-hydroxy-eicosa-(2E,8E,10E,14Z)-tetraenoyl-CoA + H2O2 in the mitochondria. MAR01204 (EC 1.3.3.6), encoded by ACOX3 or ACOX1. PMID 7649996. MetaNetX MNXR103880.
- 5-oxo-12(S)-hydroxy-eicosa-(2E,8E,10E,14Z)-tetraenoyl-CoA + H2O → 3(S),12(S)-dihydroxy-5-oxo-eicosa-(8E,10E,14Z)-trienoyl-CoA in the mitochondria. MAR01206 (EC 4.2.1.17), encoded by HADHA and EHHADH and ECHS1. PMID 7649996. MetaNetX MNXR103883.
- 3(S),12(S)-dihydroxy-5-oxo-eicosa-(8E,10E,14Z)-trienoyl-CoA + NAD+ → 3,5-dioxo-12(S)-hydroxy-eicosa-(8E,10E,14Z)-trienoyl-CoA + H+ + NADH in the mitochondria. MAR01208 (EC 1.1.1.35, 1.1.1.211), encoded by HSD17B10 and HADHA and HADH. PMID 7649996. MetaNetX MNXR103879.
- 3,5-dioxo-12(S)-hydroxy-eicosa-(8E,10E,14Z)-trienoyl-CoA + CoA → 3-oxo-10(S)-hydroxy-octadeca-(6E,8E,12Z)-trienoyl-CoA + acetyl-CoA in the mitochondria. MAR01210 (EC 2.3.1.16, 1.1.1.211), encoded by HADHA and HADHB and ACAA2. PMID 7649996. MetaNetX MNXR103881.
- 3-oxo-10(S)-hydroxy-octadeca-(6E,8E,12Z)-trienoyl-CoA + H2O → 3-oxo-10(S)-hydroxy-octadeca-(6E,8E,12Z)-trienoate + CoA + H+ in the mitochondria. MAR01212 (EC 3.1.2.2), encoded by ACOT7 or ACOT2 or BAAT or ACOT4 or ACOT1 or ACOT6. PMID 11673457. MetaNetX MNXR103882.
- 5-oxo-12(S)-hydroxy-eicosa-(8E,10E,14Z)-trienoyl-CoA + O2 → 5-oxo-12(S)-hydroxy-eicosa-(2E,8E,10E,14Z)-tetraenoyl-CoA + H2O2 in the peroxisome. MAR01205 (EC 1.3.3.6), encoded by ACOX3 or ACOX1. PMID 7649996. MetaNetX MNXR103880.
- 5-oxo-12(S)-hydroxy-eicosa-(2E,8E,10E,14Z)-tetraenoyl-CoA + H2O → 3(S),12(S)-dihydroxy-5-oxo-eicosa-(8E,10E,14Z)-trienoyl-CoA in the peroxisome. MAR01207 (EC 4.2.1.17), encoded by HADHA and EHHADH and ECI1 and ECI2. PMID 7649996. MetaNetX MNXR103883.
- 3(S),12(S)-dihydroxy-5-oxo-eicosa-(8E,10E,14Z)-trienoyl-CoA + NAD+ → 3,5-dioxo-12(S)-hydroxy-eicosa-(8E,10E,14Z)-trienoyl-CoA + H+ + NADH in the peroxisome. MAR01209 (EC 1.1.1.35, 1.1.1.211), encoded by ACAA1 and EHHADH and HSD17B4. PMID 7649996. MetaNetX MNXR103879.
- 3,5-dioxo-12(S)-hydroxy-eicosa-(8E,10E,14Z)-trienoyl-CoA + CoA → 3-oxo-10(S)-hydroxy-octadeca-(6E,8E,12Z)-trienoyl-CoA + acetyl-CoA in the peroxisome. MAR01211 (EC 2.3.1.16), encoded by ACAA1 and MYO5B. PMID 7649996. MetaNetX MNXR103881.
- 3-oxo-10(S)-hydroxy-octadeca-(6E,8E,12Z)-trienoyl-CoA + H2O → 3-oxo-10(S)-hydroxy-octadeca-(6E,8E,12Z)-trienoate + CoA + H+ in the peroxisome. MAR01213 (EC 3.1.2.2), encoded by ACOT7 or ACOT2 or BAAT or ACOT4 or ACOT1 or ACOT6. PMID 11673457. MetaNetX MNXR103882.
- 20-COOH-10,11-dihydro-LTB4 + NADP+ → 20-COOH-LTB4 + H+ + NADPH in the mitochondria. MAR01245 (EC 1.1.1.184), encoded by DHRS4 or CBR1 or CBR3. PMID 9862787, 8847485. MetaNetX MNXR103987.
- 20-COOH-LTB4 + 2 H+ + NADH → 20-oxo-LTB4 + H2O + NAD+ in the mitochondria. MAR01133 (EC 1.2.1.3), encoded by ALDH3A2 or ALDH2 or ALDH1B1 or ALDH9A1 or ALDH7A1. PMID 9799565, 9862787, 11368003. MetaNetX MNXR103766. Closed in the default model.
- 20-COOH-LTB4 + CoA + FAD + H2O + NAD+ → 18-COOH-LTB4 + acetyl-CoA + FADH2 + H+ + NADH in the mitochondria. MAR01247, no gene assigned.
- 20-COOH-LTB4 + ATP + CoA ⇌ 20-CoA-20-oxo-LTB4 + AMP + PPi in the mitochondria. MAR01249 (EC 6.2.1.3), encoded by ACSL4 or ACSBG1 or ACSL3 or ACSBG2 or SLC27A2 or ACSL1 or ACSL6 or ACSL5 or MEIKIN. PMID 9784915. MetaNetX MNXR103965.
- 20-CoA-20-oxo-LTB4 + O2 → (18E)-20-oxo-20-CoA-LTB4 + H2O2 in the mitochondria. MAR01253 (EC 1.3.3.6), encoded by ACOX3 or ACOX1. PMID 12054595. MetaNetX MNXR103964.
- (18E)-20-oxo-20-CoA-LTB4 + H2O → 20-CoA-20-oxo-18r-hydroxy-LTB4 in the mitochondria. MAR01255 (EC 4.2.1.17), encoded by HADHA and EHHADH and ECHS1. PMID 12054595. MetaNetX MNXR103966.
- 20-CoA-20-oxo-18r-hydroxy-LTB4 + NAD+ → 18,20-dioxo-20-CoA-LTB4 + H+ + NADH in the mitochondria. MAR01257 (EC 1.1.1.35, 1.1.1.211), encoded by HSD17B10 and HADHA and HADH. PMID 12054595. MetaNetX MNXR103967.
- 18,20-dioxo-20-CoA-LTB4 + CoA → 18-CoA-18-oxo-dinor-LTB4 + acetyl-CoA in the mitochondria. MAR01259 (EC 2.3.1.16, 1.1.1.211), encoded by HADHA and HADHB and ACAA2. PMID 12054595. MetaNetX MNXR103962.
- 18-CoA-18-oxo-dinor-LTB4 + H2O → CoA + H+ + omega-carboxy-trinor-LTB4 in the mitochondria. MAR01261 (EC 3.1.2.2), encoded by ACOT7 or ACOT2 or BAAT or ACOT4 or ACOT1 or ACOT6. PMID 11673457. MetaNetX MNXR103963.
- 20-COOH-10,11-dihydro-LTB4 + NADP+ → 20-COOH-LTB4 + H+ + NADPH in the peroxisome. MAR01246 (EC 1.1.1.184), encoded by DHRS4 or CBR1 or CBR3. PMID 9862787, 8847485. MetaNetX MNXR103987.
- 20-COOH-LTB4 + ATP + CoA ⇌ 20-CoA-20-oxo-LTB4 + AMP + PPi in the peroxisome. MAR01251 (EC 6.2.1.3), encoded by ACSL4 or ACSBG1 or ACSL3 or ACSBG2 or SLC27A2 or ACSL1 or ACSL6 or ACSL5 or MEIKIN. PMID 9784915. MetaNetX MNXR103965.
- 20-CoA-20-oxo-LTB4 + O2 → (18E)-20-oxo-20-CoA-LTB4 + H2O2 in the peroxisome. MAR01254 (EC 1.3.3.6), encoded by ACOX3 or ACOX1. PMID 12054595. MetaNetX MNXR103964.
- (18E)-20-oxo-20-CoA-LTB4 + H2O → 20-CoA-20-oxo-18r-hydroxy-LTB4 in the peroxisome. MAR01256 (EC 4.2.1.17), encoded by HADHA and EHHADH and ECI1 and ECI2. PMID 12054595. MetaNetX MNXR103966.
- 20-CoA-20-oxo-18r-hydroxy-LTB4 + NAD+ → 18,20-dioxo-20-CoA-LTB4 + H+ + NADH in the peroxisome. MAR01258 (EC 1.1.1.35, 1.1.1.211), encoded by ACAA1 and EHHADH and HSD17B4. PMID 12054595. MetaNetX MNXR103967.
- 18,20-dioxo-20-CoA-LTB4 + CoA → 18-CoA-18-oxo-dinor-LTB4 + acetyl-CoA in the peroxisome. MAR01260 (EC 2.3.1.16), encoded by ACAA1 and MYO5B. PMID 12054595. MetaNetX MNXR103962.
- 18-CoA-18-oxo-dinor-LTB4 + H2O → CoA + H+ + omega-carboxy-trinor-LTB4 in the peroxisome. MAR01262 (EC 3.1.2.2), encoded by ACOT7 or ACOT2 or BAAT or ACOT4 or ACOT1 or ACOT6. PMID 11673457. MetaNetX MNXR103963.
- 20-COOH-LTB4 + ATP + CoA → 20-CoA-20-oxo-LTB4 + AMP + PPi in the endoplasmic reticulum. MAR01250 (EC 6.2.1.3), encoded by ACSL4 or ACSBG1 or ACSL3 or ACSBG2 or SLC27A2 or ACSL1 or ACSL6 or ACSL5 or MEIKIN. PMID 9784915. MetaNetX MNXR103965. Closed in the default model.
- 10,11-dihydro-LTB4-CoA + AMP + PPi → 10,11-dihydro-LTB4 + ATP + CoA in the cytosol. MAR01263 (EC 6.2.1.3), encoded by ACSL4 or ACSBG1 or ACSL3 or ACSBG2 or SLC27A2 or ACSL1 or ACSL6 or ACSL5 or MEIKIN. PMID 9784915. MetaNetX MNXR103910. Closed in the default model.
- 10,11-dihydro-LTB4-CoA + AMP + PPi → 10,11-dihydro-LTB4 + ATP + CoA in the endoplasmic reticulum. MAR01265 (EC 6.2.1.3), encoded by ACSL4 or ACSBG1 or ACSL3 or ACSBG2 or SLC27A2 or ACSL1 or ACSL6 or ACSL5 or MEIKIN. PMID 9784915. MetaNetX MNXR103911. Closed in the default model.
- 10,11-dihydro-LTB4 + H+ + NADPH + O2 → 20-OH-10,11-dihydro-LTB4 + H2O + NADP+ in the endoplasmic reticulum. MAR01235 (EC 1.14.13.30), encoded by CYP4F11 or CYP4F22 or CYP4F2 or CYP4F8 or CYP4F3. PMID 9862787, 8244977. MetaNetX MNXR103902. Closed in the default model.
- 20-OH-10,11-dihydro-LTB4 + H+ + NADPH + O2 → 10,11-dihydro-20-dihydroxy-LTB4 + H2O + NADP+ in the endoplasmic reticulum. MAR01237 (EC 1.14.13.30), encoded by CYP4F11 or CYP4F22 or CYP4F2 or CYP4F8 or CYP4F3. PMID 9862787, 8244977. MetaNetX MNXR103904. Closed in the default model.
- 10,11-dihydro-20-dihydroxy-LTB4 + H+ + NADPH + O2 → 10,11-dihydro-20-trihydroxy-LTB4 + H2O + NADP+ in the endoplasmic reticulum. MAR01239 (EC 1.14.13.30), encoded by CYP4F11 or CYP4F22 or CYP4F2 or CYP4F8 or CYP4F3. PMID 9862787, 8244977. MetaNetX MNXR103903. Closed in the default model.
- 10,11-dihydro-LTB4-CoA + O2 → 5(S),12(R)-dihydroxy-eicosa-2,8-trans-6,14-cis-tetraenoyl-CoA + H2O2 in the mitochondria. MAR01270 (EC 1.3.3.6), encoded by ACOX3 or ACOX1. PMID 11368003, 9862787. MetaNetX MNXR103909.
- 5(S),12(R)-dihydroxy-eicosa-2,8-trans-6,14-cis-tetraenoyl-CoA + H2O → 3(S),5(S),12(R)-trihydroxy-eicosa-8-trans-6,14-cis-trienoyl-CoA in the mitochondria. MAR01272 (EC 4.2.1.17), encoded by HADHA and EHHADH and ECHS1. PMID 11368003, 9862787. MetaNetX MNXR103912.
- 3(S),5(S),12(R)-trihydroxy-eicosa-8-trans-6,14-cis-trienoyl-CoA + NAD+ → 3-oxo-5(S),12(R)-dihydroxy-eicosa-8-trans-6,14-cis-trienoyl-CoA + H+ + NADH in the mitochondria. MAR01274 (EC 1.1.1.35, 1.1.1.211), encoded by HSD17B10 and HADHA and HADH. PMID 11368003, 9862787. MetaNetX MNXR103913.
- 3-oxo-5(S),12(R)-dihydroxy-eicosa-8-trans-6,14-cis-trienoyl-CoA + CoA → 3(S),10(R)-OH-octadeca-6-trans-4,12-cis-trienoyl-CoA + acetyl-CoA in the mitochondria. MAR01276 (EC 2.3.1.16, 1.1.1.211), encoded by HADHA and HADHB and ACAA2. PMID 9862787, 11368003. MetaNetX MNXR103907.
- 3(S),10(R)-OH-octadeca-6-trans-4,12-cis-trienoyl-CoA + H2O → 3(S),10(R)-OH-octadeca-6-trans-4,12-cis-trienoate + CoA + H+ in the mitochondria. MAR01278 (EC 3.1.2.2), encoded by ACOT7 or ACOT2 or BAAT or ACOT4 or ACOT1 or ACOT6. PMID 11673457. MetaNetX MNXR103908.
- 10,11-dihydro-LTB4-CoA + O2 → 5(S),12(R)-dihydroxy-eicosa-2,8-trans-6,14-cis-tetraenoyl-CoA + H2O2 in the peroxisome. MAR01271 (EC 1.3.3.6), encoded by ACOX3 or ACOX1. PMID 11368003, 9862787. MetaNetX MNXR103909.
- 5(S),12(R)-dihydroxy-eicosa-2,8-trans-6,14-cis-tetraenoyl-CoA + H2O → 3(S),5(S),12(R)-trihydroxy-eicosa-8-trans-6,14-cis-trienoyl-CoA in the peroxisome. MAR01273 (EC 4.2.1.17), encoded by HADHA and EHHADH and ECI1 and ECI2. PMID 11368003, 9862787. MetaNetX MNXR103912.
- 3(S),5(S),12(R)-trihydroxy-eicosa-8-trans-6,14-cis-trienoyl-CoA + NAD+ → 3-oxo-5(S),12(R)-dihydroxy-eicosa-8-trans-6,14-cis-trienoyl-CoA + H+ + NADH in the peroxisome. MAR01275 (EC 1.1.1.35, 1.1.1.211), encoded by ACAA1 and EHHADH and HSD17B4. PMID 11368003, 9862787. MetaNetX MNXR103913.
- 3-oxo-5(S),12(R)-dihydroxy-eicosa-8-trans-6,14-cis-trienoyl-CoA + CoA → 3(S),10(R)-OH-octadeca-6-trans-4,12-cis-trienoyl-CoA + acetyl-CoA in the peroxisome. MAR01277 (EC 2.3.1.16), encoded by ACAA1 and MYO5B. PMID 9862787, 11368003. MetaNetX MNXR103907.
- 3(S),10(R)-OH-octadeca-6-trans-4,12-cis-trienoyl-CoA + H2O → 3(S),10(R)-OH-octadeca-6-trans-4,12-cis-trienoate + CoA + H+ in the peroxisome. MAR01279 (EC 3.1.2.2), encoded by ACOT7 or ACOT2 or BAAT or ACOT4 or ACOT1 or ACOT6. PMID 11673457. MetaNetX MNXR103908.
- 10,11-dihydro-12-epi-LTB4 → 10,11-dihydro-LTB4 in the cytosol. MAR01285, no gene assigned. PMID 9862787, 8244977. MetaNetX MNXR103899. Closed in the default model.
- H+ + leukotriene E4 + NADPH + O2 → 20-hydroxy-LTE4 + H2O + NADP+ in the peroxisome. MAR01287 (EC 1.14.13.34), no gene assigned. PMID 12054595. KEGG R04256; MetaNetX MNXR103956, MNXR108763.
- 20-hydroxy-LTE4 + NAD+ → 20-oxo-LTE4 + H+ + NADH in the peroxisome. MAR01288 (EC 1.1.1.1), encoded by ADHFE1 or ADH6 or ADH1A or ADH7 or ADH1B or ADH5 or ADH4 or ADH1C. PMID 12054595. MetaNetX MNXR103957.
- 20-oxo-LTE4 + H2O + NAD+ → 20-COOH-LTE4 + 2 H+ + NADH in the peroxisome. MAR01289 (EC 1.2.1.3), encoded by ALDH3A2 or ALDH2 or ALDH1B1 or ALDH9A1 or ALDH7A1. PMID 12054595. MetaNetX MNXR103958.
- 20-COOH-LTE4-CoA + AMP + PPi ⇌ 20-COOH-LTE4 + ATP + CoA in the peroxisome. MAR01290 (EC 6.2.1.3), encoded by ACSL4 or ACSBG1 or ACSL3 or ACSBG2 or SLC27A2 or ACSL1 or ACSL6 or ACSL5 or MEIKIN. PMID 9784915. MetaNetX MNXR103979.
- 20-COOH-LTE4-CoA + O2 → (18E)-20-oxo-20-CoA-LTE4 + H2O2 in the peroxisome. MAR01291 (EC 1.3.3.6), encoded by ACOX3 or ACOX1. PMID 12054595. MetaNetX MNXR103978.
- (18E)-20-oxo-20-CoA-LTE4 + H2O → 18(R)-hydroxy-20-oxo-20-CoA-LTE4 in the peroxisome. MAR01292 (EC 4.2.1.17), encoded by HADHA and EHHADH and ECI1 and ECI2. PMID 12054595. MetaNetX MNXR103980.
- 18(R)-hydroxy-20-oxo-20-CoA-LTE4 + NAD+ → 20-COOH-18-oxo-LTE4-CoA + H+ + NADH in the peroxisome. MAR01293 (EC 1.1.1.35, 1.1.1.211), encoded by ACAA1 and EHHADH and HSD17B4. PMID 12054595, 12054595. MetaNetX MNXR103974.
- 20-COOH-18-oxo-LTE4-CoA + CoA → acetyl-CoA + omega-COOH-dinor-LTE4-CoA in the peroxisome. MAR01294 (EC 2.3.1.16), encoded by ACAA1 and MYO5B. PMID 12054595. MetaNetX MNXR103977.
- 18-COOH-LTE4 + CoA + H+ ⇌ H2O + omega-COOH-dinor-LTE4-CoA in the peroxisome. MAR01295 (EC 3.1.2.2), encoded by ACOT7 or ACOT2 or BAAT or ACOT4 or ACOT1 or ACOT6. PMID 11673457. MetaNetX MNXR103976.
- O2 + omega-COOH-dinor-LTE4-CoA → 18-COOH-(16E)-dinor-LTE5-CoA + H2O2 in the peroxisome. MAR01296 (EC 1.3.3.6), encoded by ACAA1 or ACOX3 or ACOX1 or ACOX2. PMID 12054595. MetaNetX MNXR103981.
- 18-COOH-(15E)-dinor-LTE4-CoA + NADP+ ⇌ 18-COOH-(16E)-dinor-LTE5-CoA + H+ + NADPH in the peroxisome. MAR01297 (EC 1.3.1.34), encoded by DECR1 or DECR2. PMID 12054595. MetaNetX MNXR103982.
- 16e-18-oxo-18-CoA-dinor-LTE4 ⇌ 18-COOH-(15E)-dinor-LTE4-CoA in the peroxisome. MAR01298 (EC 5.3.3.8), encoded by HADHA and EHHADH and ECI1 and ECI2. PMID 12054595.
- 16e-18-oxo-18-CoA-dinor-LTE4 + H2O → 16(S)-hydroxy-18-oxo-18-CoA-LTE4 in the peroxisome. MAR01299 (EC 4.2.1.17), encoded by HADHA and EHHADH and ECI1 and ECI2. PMID 12054595. MetaNetX MNXR103983.
- 16(S)-hydroxy-18-oxo-18-CoA-LTE4 + NAD+ → 16,18-oxo-18-CoA-dinor-LTE4 + H+ + NADH in the peroxisome. MAR01300 (EC 1.1.1.35, 1.1.1.211), encoded by ACAA1 and EHHADH and HSD17B4. PMID 12054595, 12054595. MetaNetX MNXR103975.
- 16e-18-oxo-18-CoA-dinor-LTE4 + CoA + H2O → acetyl-CoA + 5 H+ + omega-COOH-tetranor-LTE3-CoA in the peroxisome. MAR01301 (EC 2.3.1.16), encoded by ACAA1 and MYO5B.
- 3 H+ + O2 + omega-COOH-tetranor-LTE3-CoA → (13E)-tetranor-16-oxo-16-CoA-LTE4 + H2O2 in the peroxisome. MAR01303 (EC 1.3.3.6), encoded by ACOX3 or ACOX1.
- (13E)-tetranor-16-oxo-16-CoA-LTE4 + H2O → (13E)-tetranor-16-carboxy-LTE4 + CoA + H+ in the peroxisome. MAR01304 (EC 3.1.2.2), encoded by ACOT7 or ACOT2 or BAAT or ACOT4 or ACOT1 or ACOT6. PMID 11673457. MetaNetX MNXR103984.

Subsystem: Leukotriene metabolism